Reactions with no subsystem in an organism or community that the file does not name
Subsystem of iJL208 with inactive CHTNDAe (jclachance/iJL208), a genome-scale metabolic model of an organism or community that the file does not name. It holds 10 reactions and 1 gene.

1. Mannose-1-phosphate guanylyltransferase (GDP), EC 2.7.7.22
   GTP + H+ + D-Mannose 1-phosphate → GDP-D-mannose + Phosphate  (cytosol)
   Genes: Mfl278

2. Phosphofructokinase tagatose, EC 2.7.1.11, 2.7.1.144, 2.7.1.56
   ATP + D-Tagatose 6-phosphate ⇌ ADP + H+ + D-Tagatose 1,6-biphosphate  (cytosol)

3. Phosphofructokinase Sedoheptulose, EC 2.7.1, 2.7.1.11
   ATP + Sedoheptulose 7-phosphate ⇌ ADP + H+ + Sedoheptulose 1,7-bisphosphate  (cytosol)

4. Biomass objective function
   0.501149 L-Alanyl-tRNA(Ala) + 0.10969 L-Arginyl-tRNA(Arg) + 0.237151 L-Asparaginyl-tRNA(Asn) + 0.215942 L-Aspartyl-tRNA(Asp) + 0.264309 ATP + 0.100758 CTP + 0.0225456 L-Cysteinyl-tRNA(Cys) + 0.0181164 dATP + 0.00726675 dCTP + 0.00638056 dGTP + 0.018655 dTTP + 0.286069 L-Glutamyl-tRNA(Glu) + 0.524201 Glycyl-tRNA(Gly) + 0.116568 GTP + 0.0462917 L-Histidyl-tRNA(His) + 0.349182 L-Isoleucyl-tRNA(Ile) + 0.33252 L-Leucyl-tRNA(Leu) + 0.373455 L-Lysine-tRNA (Lys) + 0.0884883 L-Methionyl-tRNA (Met) + 0.11983 L-Phenylalanyl-tRNA(Phe) + 0.137718 L-Prolyl-tRNA(Pro) + 0.303266 L-Seryl-tRNA(Ser) + 0.266496 L-Threonyl-tRNA(Thr) + 0.0167442 L-Tryptophanyl-tRNA(Trp) + 0.0821225 L-Tyrosyl-tRNA(Tyr) + 0.211314 UTP + 0.331687 L-Valyl-tRNA(Val) → 0.692949 Diphosphate + 0.501149 tRNA(Ala) + 0.10969 tRNA(Arg) + 0.237151 tRNA(Asn) + 0.215942 tRNA(Asp) + 0.0225456 tRNA(Cys) + 0.286069 tRNA (Glu) + 0.524201 tRNA(Gly) + 0.0462917 tRNA(His) + 0.349182 tRNA(Ile) + 0.33252 tRNA(Leu) + 0.373455 tRNA(Lys) + 0.0884883 tRNA(Met) + 0.11983 tRNA(Phe) + 0.137718 tRNA(Pro) + 0.303266 tRNA(Ser) + 0.266496 tRNA(Thr) + 0.0167442 tRNA(Trp) + 0.0821225 tRNA(Tyr) + 0.331687 tRNA(Val)  (cytosol) Closed in the default model.

5. Biomass objective function
   0.501149 L-Alanyl-tRNA(Ala) + 0.10969 L-Arginyl-tRNA(Arg) + 0.237151 L-Asparaginyl-tRNA(Asn) + 0.215942 L-Aspartyl-tRNA(Asp) + 5.26431 ATP + 0.022683 Calcium + 0.0256421 Chloride + 0.0154258 Co2+ + 0.100758 CTP + 0.0225456 L-Cysteinyl-tRNA(Cys) + 0.0181164 dATP + 0.00726675 dCTP + 0.00638056 dGTP + 0.018655 dTTP + 0.286069 L-Glutamyl-tRNA(Glu) + 0.524201 Glycyl-tRNA(Gly) + 0.116568 GTP + 5 H2O + 0.0462917 L-Histidyl-tRNA(His) + 0.349182 L-Isoleucyl-tRNA(Ile) + 0.0232514 potassium + 0.33252 L-Leucyl-tRNA(Leu) + 0.373455 L-Lysine-tRNA (Lys) + 0.0884883 L-Methionyl-tRNA (Met) + 0.0374035 magnesium + 0.0165476 Mn2+ + 0.00568403 Molybdate + 0.0395433 Sodium + 0.01 NAD+ + 0.01 NADH + 0.01 NADP+ + 0.01 NADPH + 0.0503974 Ammonium + 0.0154888 Nickel + 0.11983 L-Phenylalanyl-tRNA(Phe) + 0.137718 L-Prolyl-tRNA(Pro) + 0.303266 L-Seryl-tRNA(Ser) + 0.266496 L-Threonyl-tRNA(Thr) + 0.0167442 L-Tryptophanyl-tRNA(Trp) + 0.0821225 L-Tyrosyl-tRNA(Tyr) + 0.211314 UTP + 0.331687 L-Valyl-tRNA(Val) + 0.0138986 Zinc → 5 ADP + 5 H+ + 5 Phosphate + 0.0504187 Diphosphate + 0.501149 tRNA(Ala) + 0.10969 tRNA(Arg) + 0.237151 tRNA(Asn) + 0.215942 tRNA(Asp) + 0.0225456 tRNA(Cys) + 0.286069 tRNA (Glu) + 0.524201 tRNA(Gly) + 0.0462917 tRNA(His) + 0.349182 tRNA(Ile) + 0.33252 tRNA(Leu) + 0.373455 tRNA(Lys) + 0.0884883 tRNA(Met) + 0.11983 tRNA(Phe) + 0.137718 tRNA(Pro) + 0.303266 tRNA(Ser) + 0.266496 tRNA(Thr) + 0.0167442 tRNA(Trp) + 0.0821225 tRNA(Tyr) + 0.331687 tRNA(Val)  (cytosol)

6. Glucose 6-phosphate dehydrogenase, EC 1.1.1.363, 1.1.1.49
   D-Glucose 6-phosphate + NADP+ ⇌ 6-phospho-D-glucono-1,5-lactone + H+ + NADPH  (cytosol)

7. Phosphogluconate dehydrogenase, EC 1.1.1.351, 1.1.1.44
   6-Phospho-D-gluconate + NADP+ ⇌ CO2 + NADPH + D-Ribulose 5-phosphate  (cytosol)

8. Transaldolase, EC 2.2.1.2
   Glyceraldehyde 3-phosphate + Sedoheptulose 7-phosphate ⇌ D-Erythrose 4-phosphate + D-Fructose 6-phosphate  (cytosol)

9. NADH oxidase H2O forming
   2 H+ + 2 NADH + O2 ⇌ 2 H2O + 2 NAD+  (cytosol)

10. Biomass objective function
   0.00856101 Capsular polysaccharide Mesoplasma florum [extracellular space] + 0.0056129 Adenosine [cytosol] + 0.501149 L-Alanyl-tRNA(Ala) [cytosol] + 0.00375521 S-Adenosyl-L-methionine [cytosol] + 0.10969 L-Arginyl-tRNA(Arg) [cytosol] + 0.237151 L-Asparaginyl-tRNA(Asn) [cytosol] + 0.215942 L-Aspartyl-tRNA(Asp) [cytosol] + 23.5016 ATP [cytosol] + 0.022683 Calcium [cytosol] + 0.00823566 Choline phosphate [cytosol] + 0.0256421 Chloride [cytosol] + 0.0154258 Co2+ [cytosol] + 0.100758 CTP [cytosol] + 0.0225456 L-Cysteinyl-tRNA(Cys) [cytosol] + 0.00616734 Cytidine [cytosol] + 0.0181164 dATP [cytosol] + 0.00726675 dCTP [cytosol] + 0.00638056 dGTP [cytosol] + 0.018655 dTTP [cytosol] + 0.286069 L-Glutamyl-tRNA(Glu) [cytosol] + 0.524201 Glycyl-tRNA(Gly) [cytosol] + 0.116568 GTP [cytosol] + 23.5016 H2O [cytosol] + 0.0462917 L-Histidyl-tRNA(His) [cytosol] + 0.349182 L-Isoleucyl-tRNA(Ile) [cytosol] + 0.0232514 potassium [cytosol] + 0.33252 L-Leucyl-tRNA(Leu) [cytosol] + 0.373455 L-Lysine-tRNA (Lys) [cytosol] + 0.0884883 L-Methionyl-tRNA (Met) [cytosol] + 0.0374035 magnesium [cytosol] + 0.00329363 5,10-Methylenetetrahydrofolate [cytosol] + 0.0165476 Mn2+ [cytosol] + 0.00568403 Molybdate [cytosol] + 0.0395433 Sodium [cytosol] + 0.01 NAD+ [cytosol] + 0.01 NADH [cytosol] + 0.01 NADP+ [cytosol] + 0.01 NADPH [cytosol] + 0.0503974 Ammonium [cytosol] + 0.0154888 Nickel [cytosol] + 0.0579008 Phosphatidylcholine [cytosol] + 0.0534442 Phosphatidylglycerophosphate [cytosol] + 0.11983 L-Phenylalanyl-tRNA(Phe) [cytosol] + 0.137718 L-Prolyl-tRNA(Pro) [cytosol] + 0.0579071 Phosphatidylserine [cytosol] + 0.0166357 Putrescine [cytosol] + 0.04678 Sulfur [cytosol] + 0.303266 L-Seryl-tRNA(Ser) [cytosol] + 0.0930594 Sphingomyelin betaine [cytosol] + 0.0101167 Spermidine [cytosol] + 0.266496 L-Threonyl-tRNA(Thr) [cytosol] + 0.0167442 L-Tryptophanyl-tRNA(Trp) [cytosol] + 0.0821225 L-Tyrosyl-tRNA(Tyr) [cytosol] + 0.211314 UTP [cytosol] + 0.331687 L-Valyl-tRNA(Val) [cytosol] + 0.0138986 Zinc [cytosol] → 23.5016 ADP [cytosol] + 23.5016 H+ [cytosol] + 23.5016 Phosphate [cytosol] + 0.0504187 Diphosphate [cytosol] + 0.501149 tRNA(Ala) [cytosol] + 0.10969 tRNA(Arg) [cytosol] + 0.237151 tRNA(Asn) [cytosol] + 0.215942 tRNA(Asp) [cytosol] + 0.0225456 tRNA(Cys) [cytosol] + 0.286069 tRNA (Glu) [cytosol] + 0.524201 tRNA(Gly) [cytosol] + 0.0462917 tRNA(His) [cytosol] + 0.349182 tRNA(Ile) [cytosol] + 0.33252 tRNA(Leu) [cytosol] + 0.373455 tRNA(Lys) [cytosol] + 0.0884883 tRNA(Met) [cytosol] + 0.11983 tRNA(Phe) [cytosol] + 0.137718 tRNA(Pro) [cytosol] + 0.303266 tRNA(Ser) [cytosol] + 0.266496 tRNA(Thr) [cytosol] + 0.0167442 tRNA(Trp) [cytosol] + 0.0821225 tRNA(Tyr) [cytosol] + 0.331687 tRNA(Val) [cytosol]